SRR9205838.asm1 (Gibbons-Lab/2021_microbiome_course_data): Alginate biosynthesis
Organism: an organism or community that the file does not name
4 reactions and 2 genes.
The model file names no subsystems; reactions are grouped by the subsystem or pathway that their identifiers have in BiGG, VMH, KEGG or MetaCyc, so a group may be only a fragment of its pathway.

- GDP-D-mannose + H2O + 2 Nicotinamide adenine dinucleotide => GDP D mannuronate + 3 H+ + 2 Nicotinamide adenine dinucleotide - reduced in the cytosol. GDP mannose 6 dehydrogenase, encoded by k141_145_47.
- 5 GDP D mannuronate [cytosol] + H2O [cytosol] => 5 GDP [cytosol] + 5 H+ [periplasm] + Prealginate KT2440 beta 1 4 linked copolymers of beta D mannuronic acid 5 units [periplasm]. Prealginate biosynthesis from KT2440, no gene assigned.
- 5 Acetyl-CoA [cytosol] + Prealginate KT2440 beta 1 4 linked copolymers of beta D mannuronic acid 5 units [periplasm] => Alginate 5 units of D mannuronate completelly acetylated [periplasm] + 5 Coenzyme A [cytosol]. O Acetylation of Alginate  5 units   acetyl coa dependent, encoded by k141_34_99.
- Alginate 5 units of D mannuronate completelly acetylated [periplasm] => Alginate 5 units of D mannuronate completelly acetylated [extracellular space]. Alginate secretion  AlgE dependent, no gene assigned.